Gut microbiome atlas model msp_0438: Inositol phosphate metabolism
Organism: Bacteroides sp. UBA7116 & UBA7052 (metagenomic species pangenome msp_0438)
4 reactions.
The model file names no subsystems; reactions are grouped by the subsystem or pathway that their identifiers have in BiGG, VMH, KEGG or MetaCyc, so a group may be only a fragment of its pathway.

reaction | equation | compartment | EC | gene rule | PMID
myo-Inositol 1-phosphate phosphahydrolase | H2O + Inositol 1-phosphate -> Phosphate + H+ + L-Inositol | cytosol | 3.1.3.25 | - | -
myo-Inositol 4-phosphate phosphahydrolase | H2O + Inositol 4-phosphate -> Phosphate + H+ + L-Inositol | cytosol | 3.1.3.25 | - | -
2,4,6/3,5-Pentahydroxycyclohexanone hydro-lyase | 2-Inosose -> H2O + DKDI | cytosol | 4.2.1.44 | - | -
ATP:1-Phosphatidyl-1D-myo-inositol 4-phosphotransferase | ATP + 1-Phosphatidyl-myo-inositol -> ADP + Phosphatidylinositol 4-phosphate | cytosol | 2.7.1.67 | - | -